SRR9206212.asm1 (Gibbons-Lab/2021_microbiome_course_data): Transport, Outer Membrane Porin
Organism: an organism or community that the file does not name
129 reactions and 4 genes.
The model file names no subsystems; reactions are grouped by the subsystem or pathway that their identifiers have in BiGG, VMH, KEGG or MetaCyc, so a group may be only a fragment of its pathway.

reaction | equation | compartment | EC | gene rule | PMID
23CAMPtex: 23cAMP transport via diffusion (extracellular to periplasm) | 2',3'-Cyclic AMP [extracellular space] <-> 2',3'-Cyclic AMP [periplasm] | several | - | - | -
23CCMPtex: 23cCMP transport via diffusion (extracellular to periplasm) | 2',3'-Cyclic CMP [extracellular space] <-> 2',3'-Cyclic CMP [periplasm] | several | - | - | -
23CGMPtex: 23cGMP transport via diffusion (extracellular to periplasm) | 2',3'-Cyclic GMP [extracellular space] <-> 2',3'-Cyclic GMP [periplasm] | several | - | - | -
23CUMPtex: 23cUMP transport via diffusion (extracellular to periplasm) | 2',3'-Cyclic UMP [extracellular space] <-> 2',3'-Cyclic UMP [periplasm] | several | - | - | -
2PGtex: D Glycerate 2 phosphate transport via diffusion extracellular to periplasm | D-Glycerate 2-phosphate [extracellular space] <-> D-Glycerate 2-phosphate [periplasm] | several | - | - | -
3PGtex: 3 Phospho D glycerate transport via diffusion extracellular to periplasm | 3-Phospho-D-glycerate [extracellular space] <-> 3-Phospho-D-glycerate [periplasm] | several | - | - | -
5DGLCNtex: 5-Dehydro-D-gluconate transport via diffusion (extracellular to periplasm) | 5-Dehydro-D-gluconate [extracellular space] <-> 5-Dehydro-D-gluconate [periplasm] | several | - | - | -
ABUTtex: 4-aminobutyrate transport via diffusion (extracellular to periplasm) | 4-Aminobutanoate [extracellular space] <-> 4-Aminobutanoate [periplasm] | several | - | - | -
ACACtex: Acetoacetate transport via diffusion (extracellular to periplasm) | Acetoacetate [extracellular space] <-> Acetoacetate [periplasm] | several | - | - | -
ACGAtex: N-Acetyl-D-glucosamine transport via diffusion (extracellular to periplasm) | N-Acetyl-D-glucosamine [extracellular space] <-> N-Acetyl-D-glucosamine [periplasm] | several | - | - | -
ACtex: Acetate transport via diffusion (extracellular to periplasm) | Acetate [extracellular space] <-> Acetate [periplasm] | several | - | - | -
ADEtex: Adenine transport via diffusion (extracellular to periplasm) | Adenine [extracellular space] <-> Adenine [periplasm] | several | - | - | -
AEPtex: AEP transport via diffusion extracellular to periplasm | 2-Aminoethylphosphonate [extracellular space] <-> 2-Aminoethylphosphonate [periplasm] | several | - | - | -
AIRStex: Aminoimidazole riboside transport via diffusion extracellular to periplasm | Aminoimidazole-riboside [extracellular space] <-> Aminoimidazole-riboside [periplasm] | several | - | - | -
AKGtex: Alpha-ketoglutarate transport via diffusion (extracellular to periplasm) | 2-Oxoglutarate [extracellular space] <-> 2-Oxoglutarate [periplasm] | several | - | - | -
ALAtex: L-alanine transport via diffusion (extracellular to periplasm) | L-Alanine [extracellular space] <-> L-Alanine [periplasm] | several | - | - | -
ALLtex: Allose transport via diffusion (extracellular to periplasm) | D-Allose [extracellular space] <-> D-Allose [periplasm] | several | - | - | -
AMPtex: AMP transport via diffusion (extracellular to periplasm) | AMP [extracellular space] <-> AMP [periplasm] | several | - | - | -
ANHGMtex: GlcNAc-anhMurNAc transport via diffusion (extracellular to periplasm) | N-Acetyl-D-glucosamine(anhydrous)N-Acetylmuramic acid [extracellular space] <-> N-Acetyl-D-glucosamine(anhydrous)N-Acetylmuramic acid [periplasm] | several | - | - | -
ARGtex: L-arginine transport via diffusion (extracellular to periplasm) | L-Arginine [extracellular space] <-> L-Arginine [periplasm] | several | - | - | -
ASNtex: L-asparagine transport via diffusion (extracellular to periplasm) | L-Asparagine [extracellular space] <-> L-Asparagine [periplasm] | several | - | - | -
ASO3tex: Arsenite transport via diffusion (extracellular to periplasm) | Arsenite [extracellular space] <-> Arsenite [periplasm] | several | - | - | -
BALAtex: Beta-alanine transport via diffusion (extracellular to periplasm) | Beta-Alanine [extracellular space] <-> Beta-Alanine [periplasm] | several | - | - | -
BUTSO3tex: Butanesulfonate transport via diffusion (extracellular to periplasm) | Butanesulfonate [extracellular space] <-> Butanesulfonate [periplasm] | several | - | - | -
BUTtex: Butyrate transport via diffusion (extracellular to periplasm) | Butyrate (n-C4:0) [extracellular space] <-> Butyrate (n-C4:0) [periplasm] | several | - | - | -
CA2tex: Calcium (Ca+2) transport via diffusion (extracellular to periplasm) | Calcium [extracellular space] <-> Calcium [periplasm] | several | 3.6.3.8 | k79_813_57 | -
CD2tex: Cadmium (Cd+2) transport via diffusion (extracellular to periplasm) | Cadmium [extracellular space] <-> Cadmium [periplasm] | several | - | - | -
CHTBStex: Chitobiose transport via diffusion (extracellular to periplasm) | N,N'-diacetylchitobiose [extracellular space] <-> N,N'-diacetylchitobiose [periplasm] | several | - | - | -
CITtex: Citrate transport via diffusion (extracellular to periplasm) | Citrate [extracellular space] <-> Citrate [periplasm] | several | - | - | -
CLtex: Chloride (Cl-1) transport via diffusion (extracellular to periplasm) | Chloride [extracellular space] <-> Chloride [periplasm] | several | - | - | -
CMPtex: CMP transport via diffusion (extracellular to periplasm) | CMP [extracellular space] <-> CMP [periplasm] | several | - | - | -
CMtex: Chloramphenicol transport via diffusion (extracellular to periplasm) | Chloramphenicol [extracellular space] <-> Chloramphenicol [periplasm] | several | - | - | -
CO2tex: CO2 transport via diffusion (extracellular to periplasm) | CO2 [extracellular space] <-> CO2 [periplasm] | several | - | none (spontaneous) | -
CRNtex: L-carnitine transport via diffusion (extracellular to periplasm) | L-Carnitine [extracellular space] <-> L-Carnitine [periplasm] | several | - | - | -
CYANtex: Cyanide transport via diffusion (extracellular to periplasm) | Hydrogen cyanide [extracellular space] <-> Hydrogen cyanide [periplasm] | several | - | - | -
DAMPtex: DAMP transport via diffusion (extracellular to periplasm) | DAMP [extracellular space] <-> DAMP [periplasm] | several | - | - | -
DCAtex: Decanoate transport via diffusion (extracellular to periplasm) | Decanoate (n-C10:0) [extracellular space] <-> Decanoate (n-C10:0) [periplasm] | several | - | - | -
DCMPtex: DCMP transport via diffusion (extracellular to periplasm) | DCMP [extracellular space] <-> DCMP [periplasm] | several | - | - | -
DGMPtex: DGMP transport via diffusion (extracellular to periplasm) | DGMP [extracellular space] <-> DGMP [periplasm] | several | - | - | -
DGSNtex: Deoxyguanosine transport via diffusion (extracellular to periplasm) | Deoxyguanosine [extracellular space] <-> Deoxyguanosine [periplasm] | several | - | - | -
DIMPtex: DIMP transport via diffusion (extracellular to periplasm) | DIMP C10H12N4O7P [extracellular space] <-> DIMP C10H12N4O7P [periplasm] | several | - | - | -
DINStex: Deoxyinosine transport via diffusion (extracellular to periplasm) | Deoxyinosine [extracellular space] <-> Deoxyinosine [periplasm] | several | - | - | -
DMSOtex: Dimethyl sulfoxide transport via diffusion (extracellular to periplasm) | Dimethyl sulfoxide [extracellular space] <-> Dimethyl sulfoxide [periplasm] | several | - | - | -
DMStex: Dimethyl sulfide transport via diffusion (extracellular to periplasm) | Dimethyl sulfide [extracellular space] <-> Dimethyl sulfide [periplasm] | several | - | - | -
DSERtex: D-serine transport via diffusion (extracellular to periplasm) | D-Serine [extracellular space] <-> D-Serine [periplasm] | several | - | - | -
DTMPtex: DTMP transport via diffusion (extracellular to periplasm) | DTMP [extracellular space] <-> DTMP [periplasm] | several | - | - | -
DUMPtex: DUMP transport via diffusion (extracellular to periplasm) | DUMP [extracellular space] <-> DUMP [periplasm] | several | - | - | -
D_LACtex: D-lactate transport via diffusion (extracellular to periplasm) | D-Lactate [extracellular space] <-> D-Lactate [periplasm] | several | - | - | -
ETHAtex: Ethanolamine transport via diffusion (extracellular) | Ethanolamine [extracellular space] <-> Ethanolamine [periplasm] | several | - | - | -
ETHSO3tex: Ethanesulfonate transport via diffusion (extracellular to periplasm) | Ethanesulfonate [extracellular space] <-> Ethanesulfonate [periplasm] | several | - | - | -
FE2tex: Iron (II) transport via diffusion (extracellular to periplasm) | Fe2+ [extracellular space] <-> Fe2+ [periplasm] | several | - | k79_993_65 | -
FRUtex: D-fructose transport via diffusion (extracellular to periplasm) | D-Fructose [extracellular space] <-> D-Fructose [periplasm] | several | - | - | -
G3PCtex: Glycero-3-phosphocholine transport via diffusion (extracellular to periplasm) | Sn-Glycero-3-phosphocholine [extracellular space] <-> Sn-Glycero-3-phosphocholine [periplasm] | several | - | - | -
G3PEtex: Glycero-3-phosphoethanolamine transport via diffusion (extracellular to periplasm) | Sn-Glycero-3-phosphoethanolamine [extracellular space] <-> Sn-Glycero-3-phosphoethanolamine [periplasm] | several | - | - | -
G3PGtex: Glycerophoglycerol transport via diffusion (extracellular to periplasm) | Glycerophosphoglycerol [extracellular space] <-> Glycerophosphoglycerol [periplasm] | several | - | - | -
G3PItex: Glycero-3-phospho-1-inositol transport via diffusion (extracellular to periplasm) | Sn-Glycero-3-phospho-1-inositol [extracellular space] <-> Sn-Glycero-3-phospho-1-inositol [periplasm] | several | - | - | -
G3PStex: Glycerophosphserine transport via diffusion (extracellular to periplasm) | Glycerophosphoserine [extracellular space] <-> Glycerophosphoserine [periplasm] | several | - | - | -
GBBTNtex: Gamma-butyrobetaine transport via diffusion (extracellular to periplasm) | Gamma-butyrobetaine [extracellular space] <-> Gamma-butyrobetaine [periplasm] | several | - | - | -
GLCNtex: D-gluconate transport via diffusion (extracellular to periplasm) | D-Gluconate [extracellular space] <-> D-Gluconate [periplasm] | several | - | - | -
GLNtex: L-glutamine transport via diffusion (extracellular to periplasm) | L-Glutamine [extracellular space] <-> L-Glutamine [periplasm] | several | - | - | -
GLYC2Ptex: Glycerol-2-phosphate transport via diffusion (extracellular to periplasm) | Glycerol 2-phosphate [extracellular space] <-> Glycerol 2-phosphate [periplasm] | several | - | - | -
GLYCLTtex: Glycolate transport via diffusion (extracellular to periplasm) | Glycolate [extracellular space] <-> Glycolate [periplasm] | several | - | - | -
GMPtex: GMP transport via diffusion (extracellular to periplasm) | GMP [extracellular space] <-> GMP [periplasm] | several | - | - | -
GSNtex: Guanosine transport via diffusion (extracellular to periplasm) | Guanosine [extracellular space] <-> Guanosine [periplasm] | several | - | - | -
H2O2tex: Hydrogen peroxide transport via diffusion (external) | Hydrogen peroxide [extracellular space] <-> Hydrogen peroxide [periplasm] | several | - | none (spontaneous) | -
H2Otex: H2O transport via diffusion (extracellular to periplasm) | H2O [extracellular space] <-> H2O [periplasm] | several | - | none (spontaneous) | -
HG2tex: Mercury (Hg+2) transport via diffusion (extracellular to periplasm) | Mercury charged 2 [extracellular space] <-> Mercury charged 2 [periplasm] | several | - | - | -
HIStex: L-histidine transport via diffusion (extracellular to periplasm) | L-Histidine [extracellular space] <-> L-Histidine [periplasm] | several | - | - | -
HOMtex: L-homoserine transport via diffusion (extracellular to periplasm) | L-Homoserine [extracellular space] <-> L-Homoserine [periplasm] | several | - | - | -
HXAtex: Hexanoate transport via diffusion (extracellular to periplasm) | Hexanoate (n-C6:0) [extracellular space] <-> Hexanoate (n-C6:0) [periplasm] | several | - | - | -
ICITtex: Citrate transport via diffusion extracellular to periplasm | Isocitrate [extracellular space] <-> Isocitrate [periplasm] | several | - | - | -
IDONtex: L-idonate transport via diffusion (extracellular to periplasm) | L-Idonate [extracellular space] <-> L-Idonate [periplasm] | several | - | - | -
ILEtex: L-isoleucine transport via diffusion (extracellular to periplasm) | L-Isoleucine [extracellular space] <-> L-Isoleucine [periplasm] | several | - | - | -
IMPtex: IMP transport via diffusion (extracellular to periplasm) | IMP [extracellular space] <-> IMP [periplasm] | several | - | - | -
INDOLEtex: Indole transport via diffusion (extracellular to periplasm) | Indole [extracellular space] <-> Indole [periplasm] | several | - | - | -
INSTtex: Inositol transport via diffusion (extracellular to periplasm) | Myo-Inositol [extracellular space] <-> Myo-Inositol [periplasm] | several | - | - | -
ISETACtex: Isethionate transport via diffusion (extracellular to periplasm) | Isethionic acid [extracellular space] <-> Isethionic acid [periplasm] | several | - | - | -
LALALGLUtex: L-alanyl-L-glutamate transport via diffusion (extracellular to periplasm) | L-alanine-L-glutamate [extracellular space] <-> L-alanine-L-glutamate [periplasm] | several | - | - | -
L_LACtex: L-lactate transport via diffusion (extracellular to periplasm) | L-Lactate [extracellular space] <-> L-Lactate [periplasm] | several | - | - | -
MALDtex: D-Malate transport via diffusion (extracellular to periplasm) | D-Malate [extracellular space] <-> D-Malate [periplasm] | several | - | - | -
MANtex: D-mannose transport via diffusion (extracellular to periplasm) | D-Mannose [extracellular space] <-> D-Mannose [periplasm] | several | - | - | -
MELIBtex: Melibiose transport via diffusion (extracellular to periplasm) | Melibiose [extracellular space] <-> Melibiose [periplasm] | several | - | - | -
MEOHtex: Methanol transport via diffusion (extracellular to periplasm) | Methanol [extracellular space] <-> Methanol [periplasm] | several | - | none (spontaneous) | -
METtex: L-methionine transport via diffusion (extracellular to periplasm) | L-Methionine [extracellular space] <-> L-Methionine [periplasm] | several | - | - | -
MG2tex: Magnesium (Mg+2) transport via diffusion (extracellular to periplasm) | Magnesium [extracellular space] <-> Magnesium [periplasm] | several | - | k79_359_65 | -
NH4tex: Ammonia transport via diffusion (extracellular to periplasm) | Ammonium [extracellular space] <-> Ammonium [periplasm] | several | - | none (spontaneous) | -
NMNtex: NMN transport via diffusion (extracellular to periplasm) | NMN [extracellular space] <-> NMN [periplasm] | several | - | - | -
NO3tex: Nitrate transport via diffusion (extracellular to periplasm) | Nitrate [extracellular space] <-> Nitrate [periplasm] | several | - | - | -
O2tex: Oxygen transport via diffusion (extracellular to periplasm) | O2 [extracellular space] <-> O2 [periplasm] | several | - | none (spontaneous) | -
OAAtex: Oxaloacetate transport via diffusion extracellular to periplasm | Oxaloacetate [extracellular space] <-> Oxaloacetate [periplasm] | several | 5.3.2.2 | - | -
OCTAtex: Octanoate transport via diffusion (extracellular to periplasm) | Octanoate (n-C8:0) [extracellular space] <-> Octanoate (n-C8:0) [periplasm] | several | - | - | -
ORNtex: Ornithine transport via diffusion (extracellular to periplasm) | Ornithine [extracellular space] <-> Ornithine [periplasm] | several | - | - | -
OROTtex: Orotate transport via diffusion (extracellular to periplasm) | Orotate [extracellular space] <-> Orotate [periplasm] | several | - | - | -
PACALDtex: Phenethylacetaldehyde transport via diffusion (extracellular to periplasm) | Phenylacetaldehyde [extracellular space] <-> Phenylacetaldehyde [periplasm] | several | - | - | -
PEAMNtex: Phenethylamine transport via diffusion (extracellular to periplasm) | Phenethylamine [extracellular space] <-> Phenethylamine [periplasm] | several | - | - | -
PEPtex: Phosphoenolpyruvate transport via diffusion extracellular to periplasm | Phosphoenolpyruvate [extracellular space] <-> Phosphoenolpyruvate [periplasm] | several | - | - | -
PHEtex: L-phenylalanine transport via diffusion (extracellular to periplasm) | L-Phenylalanine [extracellular space] <-> L-Phenylalanine [periplasm] | several | - | - | -
PNTOtex: Pantothenate transport via diffusion (extracellular to periplasm) | (R)-Pantothenate [extracellular space] <-> (R)-Pantothenate [periplasm] | several | - | - | -
PPAtex: Propionate transport via diffusion | Propionate (n-C3:0) [extracellular space] <-> Propionate (n-C3:0) [periplasm] | several | - | - | -
PROGLYtex: L-Prolinylglycine transport via diffusion (extracellular to periplasm) | L-Prolinylglycine [extracellular space] <-> L-Prolinylglycine [periplasm] | several | - | - | -
PROtex: L-proline transport via diffusion (extracellular to periplasm) | L-Proline [extracellular space] <-> L-Proline [periplasm] | several | - | - | -
PSERtex: Phospho-L-serine transport via diffusion (extracellular to periplasm) | O-Phospho-L-serine [extracellular space] <-> O-Phospho-L-serine [periplasm] | several | - | - | -
PYRtex: Pyruvate transport via diffusion (extracellular to periplasm) | Pyruvate [extracellular space] <-> Pyruvate [periplasm] | several | - | - | -
QUIN2tex: Quinate transport via diffusion (extracellular to periplasm) | Quinate [extracellular space] <-> Quinate [periplasm] | several | - | - | -
R5Ptex: Ribose 5-phosphate transport via diffusion (extracellular to periplasm) | Alpha-D-Ribose 5-phosphate [extracellular space] <-> Alpha-D-Ribose 5-phosphate [periplasm] | several | - | - | -
SALCHSXtex: Salmochelin SX via diffusion extracellular to periplasm | Salmochelin-SX [extracellular space] <-> Salmochelin-SX [periplasm] | several | - | - | -
SELtex: Selenate transport via diffusion (extracellular to periplasm) | Selenate [extracellular space] <-> Selenate [periplasm] | several | - | - | -
SLNTtex: Selenite transport via diffusion (extracellular to periplasm) | Selenite [extracellular space] <-> Selenite [periplasm] | several | - | - | -
SO3tex: Sulfite transport via diffusion (extracellular to periplasm) | Sulfite [extracellular space] <-> Sulfite [periplasm] | several | - | - | -
SO4tex: Sulfate transport via diffusion (extracellular to periplasm) | Sulfate [extracellular space] <-> Sulfate [periplasm] | several | - | k79_329_7 | -
SUCRtex: Sucrose transport transport via diffusion (extracellular to periplasm) | Sucrose [extracellular space] <-> Sucrose [periplasm] | several | - | - | -
SULFACtex: Sulfoaceate transport via diffusion (extracellular to periplasm) | Sulfoacetate [extracellular space] <-> Sulfoacetate [periplasm] | several | - | - | -
TCYNTtex: Thiocyanate transport via diffusion (extracellular to periplasm) | Thiocyanate [extracellular space] <-> Thiocyanate [periplasm] | several | - | - | -
THRPtex: Phospho-L-threonine transport via diffusion (extracellular to periplasm) | L-Threonine O-3-phosphate [extracellular space] <-> L-Threonine O-3-phosphate [periplasm] | several | - | - | -
TMAOtex: Trimethylamine N-oxide transport via diffusion (extracellular to periplasm) | Trimethylamine N-oxide [extracellular space] <-> Trimethylamine N-oxide [periplasm] | several | - | - | -
TMAtex: Trimethylamine transport via diffusion (extracellular to periplasm) | Trimethylamine [extracellular space] <-> Trimethylamine [periplasm] | several | - | - | -
TREtex: Trehalose transport via diffusion (extracellular to periplasm) | Trehalose [extracellular space] <-> Trehalose [periplasm] | several | - | - | -
TRPtex: L-tryptophan transport via diffusion (extracellular to periplasm) | L-Tryptophan [extracellular space] <-> L-Tryptophan [periplasm] | several | - | - | -
TSULtex: Thiosulfate transport via diffusion (extracellular to periplasm) | Thiosulfate [extracellular space] <-> Thiosulfate [periplasm] | several | - | - | -
TTRCYCtex: Tetracycline transport via diffusion (extracellular to periplasm) | Tetracycline [extracellular space] <-> Tetracycline [periplasm] | several | - | - | -
TYRtex: L-tyrosine transport via diffusion (extracellular to periplasm) | L-Tyrosine [extracellular space] <-> L-Tyrosine [periplasm] | several | - | - | -
UDPGtex: UDPglucose transport via diffusion (extracellular to periplasm) | UDPglucose [extracellular space] <-> UDPglucose [periplasm] | several | - | - | -
URATEtex: Uric acid transport | Urate [extracellular space] <-> Urate [periplasm] | several | - | - | -
URAtex: Uracil transport via diffusion (extracellular to periplasm) | Uracil [extracellular space] <-> Uracil [periplasm] | several | - | - | -
VALtex: L-valine transport via diffusion (extracellular to periplasm) | L-Valine [extracellular space] <-> L-Valine [periplasm] | several | - | - | -
XANtex: Xanthine transport via diffusion (extracellular to periplasm) | Xanthine [extracellular space] <-> Xanthine [periplasm] | several | - | - | -
XMPtex: XMP transport via diffusion (extracellular to periplasm) | Xanthosine 5'-phosphate [extracellular space] <-> Xanthosine 5'-phosphate [periplasm] | several | - | - | -
XTSNtex: Xanthosine transport via diffusion (extracellular to periplasm) | Xanthosine [extracellular space] <-> Xanthosine [periplasm] | several | - | - | -
XYLtex: D-xylose transport via diffusion (extracellular to periplasm) | D-Xylose [extracellular space] <-> D-Xylose [periplasm] | several | - | - | -